beta-Alanine metabolism in an organism or community that the file does not name
Subsystem of unknown_taxon_SEED_model (freiburgermsu/CommScores), a genome-scale metabolic model of an organism or community that the file does not name. It holds 5 reactions and 51 genes.
The model file names no subsystems; reactions are grouped by the subsystem or pathway that their identifiers have in BiGG, VMH, KEGG or MetaCyc, so a group may be only a fragment of its pathway.

- NAD + CoA + 3-Oxopropanoate <-> NADH + CO2 + Acetyl-CoA in the cytosol. 3 Oxopropanoate NAD plus oxidoreductase decarboxylating CoA acetylating (EC 1.2.1.18, 1.2.1.27), encoded by PAr_S19_assembly.RAST.CDS.5476 or PAr_S19_assembly.RAST.CDS.5476_mRNA or PAr_S19_assembly.RAST.CDS.6180 or PAr_S19_assembly.RAST.CDS.6180_mRNA.
- L-Alanine + 3-Oxopropanoate <-> Pyruvate + beta-Alanine in the cytosol. L-Alanine:3-oxopropanoate aminotransferase (EC 2.6.1.18), encoded by PAr_S19_assembly.RAST.CDS.1460 or PAr_S19_assembly.RAST.CDS.1460_mRNA or PAr_S19_assembly.RAST.CDS.3128 or PAr_S19_assembly.RAST.CDS.3128_mRNA or PAr_S19_assembly.RAST.CDS.4109 or PAr_S19_assembly.RAST.CDS.4109_mRNA or PAr_S19_assembly.RAST.CDS.5344 or PAr_S19_assembly.RAST.CDS.5344_mRNA.
- NADH + 2 H+ + beta-Alanine <-> H2O + NAD + 3-Aminopropanal in the cytosol. 3 aminopropanal NAD plus oxidoreductase (EC 1.2.1.-, 1.2.1.19, 1.2.1.3), encoded by PAr_S19_assembly.RAST.CDS.1313 or PAr_S19_assembly.RAST.CDS.1313_mRNA or PAr_S19_assembly.RAST.CDS.1517 or PAr_S19_assembly.RAST.CDS.1898 or PAr_S19_assembly.RAST.CDS.1898_mRNA or PAr_S19_assembly.RAST.CDS.1969 or PAr_S19_assembly.RAST.CDS.1969_mRNA or PAr_S19_assembly.RAST.CDS.1982 or PAr_S19_assembly.RAST.CDS.1982_mRNA or PAr_S19_assembly.RAST.CDS.2177 or PAr_S19_assembly.RAST.CDS.2177_mRNA or PAr_S19_assembly.RAST.CDS.2298 or PAr_S19_assembly.RAST.CDS.2298_mRNA or PAr_S19_assembly.RAST.CDS.2420 or PAr_S19_assembly.RAST.CDS.2420_mRNA or PAr_S19_assembly.RAST.CDS.269 or PAr_S19_assembly.RAST.CDS.269_mRNA or PAr_S19_assembly.RAST.CDS.389 or PAr_S19_assembly.RAST.CDS.389_mRNA or PAr_S19_assembly.RAST.CDS.4050 or PAr_S19_assembly.RAST.CDS.4050_mRNA or PAr_S19_assembly.RAST.CDS.4108 or PAr_S19_assembly.RAST.CDS.4108_mRNA or PAr_S19_assembly.RAST.CDS.4779 or PAr_S19_assembly.RAST.CDS.4779_mRNA or PAr_S19_assembly.RAST.CDS.4979 or PAr_S19_assembly.RAST.CDS.4979_mRNA or PAr_S19_assembly.RAST.CDS.4988 or PAr_S19_assembly.RAST.CDS.4988_mRNA or PAr_S19_assembly.RAST.CDS.5085 or PAr_S19_assembly.RAST.CDS.5085_mRNA or PAr_S19_assembly.RAST.CDS.5422 or PAr_S19_assembly.RAST.CDS.5422_mRNA or PAr_S19_assembly.RAST.CDS.5792 or PAr_S19_assembly.RAST.CDS.5792_mRNA.
- ATP + beta-Alanine + Pantoate -> PPi + AMP + 2 H+ + PAN in the cytosol. Pantoate beta alanine ligase AMP forming (EC 6.3.2.1), encoded by PAr_S19_assembly.RAST.CDS.5130 or PAr_S19_assembly.RAST.CDS.5130_mRNA.
- L-Aspartate + H+ -> CO2 + beta-Alanine in the cytosol. L aspartate 1 carboxy lyase beta alanine forming (EC 4.1.1.11, 4.1.1.15), encoded by PAr_S19_assembly.RAST.CDS.5131 or PAr_S19_assembly.RAST.CDS.5131_mRNA.

Genes: PAr_S19_assembly.RAST.CDS.5476, PAr_S19_assembly.RAST.CDS.5476_mRNA, PAr_S19_assembly.RAST.CDS.6180, PAr_S19_assembly.RAST.CDS.6180_mRNA, PAr_S19_assembly.RAST.CDS.1460, PAr_S19_assembly.RAST.CDS.1460_mRNA, PAr_S19_assembly.RAST.CDS.3128, PAr_S19_assembly.RAST.CDS.3128_mRNA, PAr_S19_assembly.RAST.CDS.4109, PAr_S19_assembly.RAST.CDS.4109_mRNA, PAr_S19_assembly.RAST.CDS.5344, PAr_S19_assembly.RAST.CDS.5344_mRNA, PAr_S19_assembly.RAST.CDS.5131, PAr_S19_assembly.RAST.CDS.5131_mRNA, PAr_S19_assembly.RAST.CDS.1313, PAr_S19_assembly.RAST.CDS.1313_mRNA, PAr_S19_assembly.RAST.CDS.1517, PAr_S19_assembly.RAST.CDS.1898, PAr_S19_assembly.RAST.CDS.1898_mRNA, PAr_S19_assembly.RAST.CDS.1969, PAr_S19_assembly.RAST.CDS.1969_mRNA, PAr_S19_assembly.RAST.CDS.1982, PAr_S19_assembly.RAST.CDS.1982_mRNA, PAr_S19_assembly.RAST.CDS.2177, PAr_S19_assembly.RAST.CDS.2177_mRNA, PAr_S19_assembly.RAST.CDS.2298, PAr_S19_assembly.RAST.CDS.2298_mRNA, PAr_S19_assembly.RAST.CDS.2420, PAr_S19_assembly.RAST.CDS.2420_mRNA, PAr_S19_assembly.RAST.CDS.269, PAr_S19_assembly.RAST.CDS.269_mRNA, PAr_S19_assembly.RAST.CDS.389, PAr_S19_assembly.RAST.CDS.389_mRNA, PAr_S19_assembly.RAST.CDS.4050, PAr_S19_assembly.RAST.CDS.4050_mRNA, PAr_S19_assembly.RAST.CDS.4108, PAr_S19_assembly.RAST.CDS.4108_mRNA, PAr_S19_assembly.RAST.CDS.4779, PAr_S19_assembly.RAST.CDS.4779_mRNA, PAr_S19_assembly.RAST.CDS.4979, PAr_S19_assembly.RAST.CDS.4979_mRNA, PAr_S19_assembly.RAST.CDS.4988, PAr_S19_assembly.RAST.CDS.4988_mRNA, PAr_S19_assembly.RAST.CDS.5085, PAr_S19_assembly.RAST.CDS.5085_mRNA, PAr_S19_assembly.RAST.CDS.5422, PAr_S19_assembly.RAST.CDS.5422_mRNA, PAr_S19_assembly.RAST.CDS.5792, PAr_S19_assembly.RAST.CDS.5792_mRNA, PAr_S19_assembly.RAST.CDS.5130, PAr_S19_assembly.RAST.CDS.5130_mRNA